AGORA2 Campylobacter coli LMG 23341: Propanoate metabolism
Organism: Campylobacter coli LMG 23341
12 reactions and 20 genes.

1. 2-Hydroxybutyrate:NAD+ Oxidoreductase, EC 1.1.1.27
   2-Hydroxybutyrate + NAD+ ⇌ 2-Oxobutanoate + H+ + NADH  (cytosol)
   Genes: WP_002831617.1 or CCO77_RS03665

2. ATP:branched-chain-fatty-acid 1-phosphotransferase
   ATP + H+ + Isobutyrate, 2-Methylpropanoate ⇌ 2-Methylpropanoyl phosphate + ADP  (cytosol)
   Genes: FOC43_RS01210

3. 3-Oxopropanoate:NADP+ oxidoreductase (decarboxylating, CoA-acetylating)
   CoA + 3-oxopropanoate + NADP+ ⇌ H+ + Malonyl-CoA + NADPH  (cytosol)
   Genes: WP_002804984.1 or CCO77_RS08165

4. Malonyl CoA pyruvate carboxytransferase
   Malonyl-CoA + Pyruvate ⇌ Acetyl-CoA + Oxaloacetate  (cytosol)
   Genes: FOC43_RS02125 or CCO77_RS03960

5. 2-Methylcitrate Synthase, EC 2.3.3.5
   H2O + Oxaloacetate + Propanoyl-CoA → 2-methylcitrate(3-) + CoA + H+  (cytosol)
   Genes: CCO77_RS07695

6. 2-methylcitrate dehydratase, EC 4.2.1.79
   2-methylcitrate(3-) → (Z)-but-2-ene-1,2,3-tricarboxylate + H2O  (cytosol)
   Genes: WP_002818399.1 or CCO77_RS07690 or WP_002829456.1

7. 2-methylisocitrate dehydratase, EC 4.2.1.99
   (Z)-but-2-ene-1,2,3-tricarboxylate + H2O → (2S,3R)-3-hydroxybutane-1,2,3-tricarboxylate  (cytosol)

8. methylisocitrate lyase, EC 4.1.3.30
   (2S,3R)-3-hydroxybutane-1,2,3-tricarboxylate ⇌ Pyruvate + Succinate  (cytosol)
   Genes: prpB or CCO77_RS07700

9. S 2 Methyl 3 oxopropanoyl CoA pyruvate carboxyltransferase
   (S)-methylmalonyl-CoA(5-) + Pyruvate ⇌ Oxaloacetate + Propanoyl-CoA  (cytosol)
   Genes: CCO77_RS03960 or FOC43_RS02125

10. Phosphate acetyltransferase, EC 2.3.1.8
   phosphate + Propanoyl-CoA → CoA + Propanoyl phosphate  (cytosol)
   Genes: CCO77_RS05105 or WP_002784232.1

11. Propionate kinase, EC 2.7.2.1
   ADP + Propanoyl phosphate ⇌ ATP + Propionate  (cytosol)
   Genes: FOC43_RS04170 or CCO77_RS05110

12. Acetate Coenzyme A Ligase (ADP-Forming), EC 6.2.1.13
   ATP + CoA + Propionate → ADP + phosphate + Propanoyl-CoA  (cytosol)
   Genes: unknown gene and (CCO77_RS07705 or CCO77_RS05455 or WP_002831358.1)